One carbon pool by folate in Pseudomonas aeruginosa PAO1
Subsystem of Pseudomonas_aeruginosa_PAO1_SEED_model (yw595/SEED), a genome-scale metabolic model of Pseudomonas aeruginosa PAO1. It holds 4 reactions and 3 genes.
The model file names no subsystems; reactions are grouped by the subsystem or pathway that their identifiers have in BiGG, VMH, KEGG or MetaCyc, so a group may be only a fragment of its pathway.

1. 5,6,7,8-Tetrahydrofolate:NADP+ oxidoreductase, EC 1.5.1.3
   NADP + Tetrahydrofolate <=> NADPH + H+ + Dihydrofolate  (cytosol)
   Genes: folA [PA0350]

2. 5-methyltetrahydrofolate:NAD+ oxidoreductase, EC 1.5.1.20
   NAD + 5-Methyltetrahydrofolate <=> NADH + H+ + 5-10-Methylenetetrahydrofolate  (cytosol)
   Genes: metF [PA0430]

3. 5,10-methylenetetrahydrofolate:NADP+ oxidoreductase, EC 1.5.1.5
   NADP + 5-10-Methylenetetrahydrofolate <=> NADPH + 5-10-Methenyltetrahydrofolate  (cytosol)
   Genes: folD [PA1796]

4. 5,10-Methenyltetrahydrofolate 5-hydrolase(decyclizing), EC 6.3.4.3
   H2O + 5-10-Methenyltetrahydrofolate <=> H+ + 10-Formyltetrahydrofolate  (cytosol)
   Genes: folD [PA1796]

Genes: folA, folD, metF